AGORA2 Helicobacter pylori Puno120: Pyruvate metabolism
Organism: Helicobacter pylori Puno120
10 reactions and 18 genes.
Reactions are grouped by the subsystem they have in other AGORA2 strains.

- Acetyl-CoA + Carboxybiotin-carboxyl-carrier protein → Holocarboxylase (biotin covalent bound to Lys residue of apoC) + Malonyl-CoA in the cytoplasm. Acetyl-CoA:carbon-dioxide ligase (ADP-forming) (EC 6.4.1.2), encoded by HPPN120_RS04525 and HPPN120_RS02635.
- Acetate + ATP ⇌ Acetyl phosphate + ADP in the cytoplasm. acetate kinase (EC 2.7.2.1), encoded by WP_000404857.1 or HPPN120_RS04295.
- Acetyl-CoA + phosphate ⇌ Acetyl phosphate + CoA in the cytoplasm. phosphotransacetylase (EC 2.3.1.8), encoded by HPPN120_RS04300 or WP_001161803.1.
- Acyl coenzyme A + H2O ⇌ R total + CoA + 2 H+ in the cytoplasm. Acyl-CoA hydrolase, encoded by HPPN120_RS04235.
- (R)-Acetoin ⇌ (S)-Acetoin in the cytoplasm. (R)-Acetoin racemase, encoded by WP_000861445.1 or HPPN120_RS07455.
- NAD+ + (S)-2-Hydroxyglutarate ⇌ 2-Oxoglutarate + H+ + NADH in the cytoplasm. (S)-alpha-hydroxyglutarate dehydrogenase, encoded by WP_000285158.1 or HPPN120_RS00470.
- D-Glyceraldehyde + H+ + NADH ⇌ Glycerol + NAD+ in the cytoplasm. alcohol dehydrogenase (glycerol) (EC 1.1.1.1), encoded by HPPN120_RS05165.
- H2O + (R)-S-lactoylglutathionate(1-) → Reduced glutathione + H+ + D-lactate in the cytoplasm. Hydroxyacylglutathione Hydrolase (EC 3.1.2.6), encoded by HPPN120_RS03845.
- Acetyl-CoA + CO2 + Reduced ferredoxin ⇌ CoA + Oxidized ferredoxin + H+ + Pyruvate in the cytoplasm. Pyruvate-flavodoxin oxidoreductase (EC 1.2.7.-) (EC 1.2.7.1), encoded by HPPN120_RS05190 or HPPN120_RS05205 or HPPN120_RS05200 or HPPN120_RS05195.
- 2-Oxobutanoate + H+ + Pyruvate → (S)-2-Aceto-2-hydroxybutanoate + CO2 in the cytoplasm. 2-aceto-2-hydroxybutanoate synthase (EC 2.2.1.6), encoded by WP_000754413.1.

Genes: HPPN120_RS04525, HPPN120_RS02635, WP_000754413.1, WP_000404857.1, HPPN120_RS04295, HPPN120_RS04235, WP_000861445.1, HPPN120_RS07455, WP_000285158.1, HPPN120_RS00470, HPPN120_RS05165, HPPN120_RS03845, HPPN120_RS05190, HPPN120_RS05205, HPPN120_RS05200, HPPN120_RS05195, HPPN120_RS04300, WP_001161803.1